Gut microbiome atlas model msp_0377: Retinol metabolism
Organism: Bacteroides barnesiae (metagenomic species pangenome msp_0377)
3 reactions.
The model file names no subsystems; reactions are grouped by the subsystem or pathway that their identifiers have in BiGG, VMH, KEGG or MetaCyc, so a group may be only a fragment of its pathway.

- NADH + H+ + Retinal -> NAD + Retinol in the cytosol. Retinol:NAD+ oxidoreductase (EC 1.1.1.105, 1.1.1.1), no gene assigned.
- NADPH + H+ + Retinal -> NADP + Retinol in the cytosol. retinol: NADP+ oxidoreductase (EC 1.1.1.-, 1.1.1.300), no gene assigned.
- NADP + 9-cis-Retinol <-> NADPH + H+ + 9-cis-Retinal in the cytosol. rxn11894 (EC 1.1.1.-), no gene assigned.